370_genome (pavan-kumar-s/community_modelling): tRNA charging
Organism: an organism or community that the file does not name
20 reactions and 20 genes.

1. L-Tyrosine:tRNA(Tyr) ligase (AMP-forming), EC 6.1.1.1
   ATP + L-Tyrosine + tRNA(Tyr) <-> H+ + AMP + PPi + L-Tyrosyl-tRNA(Tyr)  (cytosol)
   Genes: NODE_1_282788_283972

2. L-Alanine:tRNA(Ala) ligase (AMP-forming), EC 6.1.1.7
   ATP + L-Alanine + tRNA(Ala) <-> H+ + AMP + PPi + L-Alanyl-tRNA  (cytosol)
   Genes: NODE_1_517522_520200

3. L-Arginine:tRNA(Arg) ligase (AMP-forming), EC 6.1.1.19
   ATP + L-Arginine + tRNA(Arg) <-> H+ + AMP + PPi + L-Arginyl-tRNA  (cytosol)
   Genes: NODE_2_549687_547828

4. L-Asparagine:tRNA(Asn) ligase (AMP-forming), EC 6.1.1.22
   ATP + L-Asparagine + tRNA(Asn) <-> H+ + AMP + PPi + Asn-tRNA(Asn)  (cytosol)

5. L-Cysteine:tRNA(Cys) ligase (AMP-forming), EC 6.1.1.16
   ATP + L-Cysteine + tRNA(Cys) <-> H+ + AMP + PPi + L-Cysteinyl-tRNA(Cys)  (cytosol)
   Genes: NODE_3_66031_67587

6. L-Glutamine:tRNA(Gln) ligase (AMP-forming), EC 6.1.1.18
   ATP + L-Glutamine + tRNA(Gln) <-> H+ + AMP + PPi + Gln-tRNA(Gln)  (cytosol)

7. Glycine:tRNA(Gly) ligase (AMP-forming), EC 6.1.1.14
   ATP + Glycine + tRNA(Gly) -> H+ + AMP + PPi + Glycyl-tRNA(Gly)  (cytosol)
   Genes: NODE_2_19886_18513

8. L-Histidine:tRNA(His) ligase (AMP-forming), EC 6.1.1.21
   ATP + L-Histidine + tRNA(His) <-> H+ + AMP + PPi + L-Histidyl-tRNA(His)  (cytosol)
   Genes: NODE_2_143465_142239

9. L-Isoleucine:tRNA(Ile) ligase (AMP-forming), EC 6.1.1.5
   ATP + L-Isoleucine + tRNA(Ile) -> H+ + AMP + PPi + L-Isoleucyl-tRNA(Ile)  (cytosol)
   Genes: NODE_2_220205_217002

10. L-Leucine:tRNA(Leu) ligase (AMP-forming), EC 6.1.1.4
   ATP + L-Leucine + tRNA(Leu) <-> H+ + AMP + PPi + L-Leucyl-tRNA  (cytosol)
   Genes: NODE_1_1003885_1000925

11. L-Methionine:tRNAMet ligase (AMP-forming), EC 6.1.1.10
   ATP + L-Methionine + tRNA(Met) <-> H+ + AMP + PPi + L-Methionyl-tRNA  (cytosol)
   Genes: NODE_2_638488_636698

12. L-Phenylalanine:tRNA(Ala) ligase (AMP-forming), EC 6.1.1.20
   ATP + L-Phenylalanine + tRNA(Phe) <-> H+ + AMP + PPi + L-Phenylalanyl-tRNA(Phe)  (cytosol)
   Genes: NODE_1_264807_265871 and NODE_1_265891_268488

13. L-Proline:tRNA(Pro) ligase (AMP-forming), EC 6.1.1.15
   ATP + L-Proline + tRNA(Pro) <-> 2 H+ + AMP + PPi + L-Prolyl-tRNA(Pro)  (cytosol)
   Genes: NODE_2_288132_286405

14. L-Serine:tRNA(Ser) ligase (AMP-forming), EC 6.1.1.11
   ATP + L-Serine + tRNA(Ser) <-> 2 H+ + AMP + PPi + L-Seryl-tRNA(Ser)  (cytosol)
   Genes: NODE_2_394841_393573

15. L-Threonine:tRNA(Thr) ligase (AMP-forming), EC 6.1.1.3
   ATP + L-Threonine + tRNA(Thr) <-> 2 H+ + AMP + PPi + L-Threonyl-tRNA(Thr)  (cytosol)
   Genes: NODE_1_842035_840041

16. L-Tryptophan -tRNA(Trp) ligase (AMP-forming), EC 6.1.1.2
   ATP + L-Tryptophan + tRNA(Trp) -> H+ + AMP + PPi + L-Tryptophanyl-tRNA(Trp)  (cytosol)
   Genes: NODE_3_405877_406845

17. L-Valine:tRNAVal ligase (AMP-forming), EC 6.1.1.9
   ATP + L-Valine + tRNA(Val) <-> H+ + AMP + PPi + L-Valyl-tRNA(Val)  (cytosol)
   Genes: NODE_3_150199_152766

18. L-Aspartate:tRNA(Asp) ligase (AMP-forming), EC 6.1.1.12
   ATP + L-Aspartate + tRNA(Asp) <-> H+ + AMP + PPi + L-Aspartyl-tRNA(Asp)  (cytosol)
   Genes: NODE_2_142047_140260

19. L-Glutamate:tRNA(Glu) ligase (AMP-forming), EC 6.1.1.24
   ATP + L-Glutamate + tRNA-Glu -> H+ + AMP + PPi + L-Glutamyl-tRNA-Glu  (cytosol)
   Genes: NODE_1_203614_199892 or NODE_3_238880_237363

20. Lysyl-tRNA synthetase, EC 6.1.1.6
   ATP + L-Lysine + tRNA(Lys) <-> H+ + AMP + PPi + L-Lysine-tRNA (Lys)  (cytosol)
   Genes: NODE_2_371420_369900

Genes: NODE_1_282788_283972, NODE_1_517522_520200, NODE_2_549687_547828, NODE_3_66031_67587, NODE_2_19886_18513, NODE_2_143465_142239, NODE_2_220205_217002, NODE_1_1003885_1000925, NODE_2_638488_636698, NODE_1_264807_265871, NODE_1_265891_268488, NODE_2_288132_286405, NODE_2_394841_393573, NODE_1_842035_840041, NODE_3_405877_406845, NODE_3_150199_152766, NODE_2_142047_140260, NODE_1_203614_199892, NODE_3_238880_237363, NODE_2_371420_369900